AGORA2 Acinetobacter baumannii ZWS1219: Ubiquinone and other terpenoid-quinone biosynthesis
Organism: Acinetobacter baumannii ZWS1219
20 reactions and 8 genes.

reaction | equation | compartment | EC | gene rule | PMID
S-adenosylmethione:2-demthylmenaquinone methyltransferase (menaquinone 8) | 2-Demethylmenaquinone 8 + S-Adenosyl-L-methionine ⇌ S-Adenosyl-L-homocysteine + proton + Menaquinone 8 | cytosol | - | 1224141.3.416.peg | -
3-demethylubiquinone-9 3-o-methyltransferase | S-Adenosyl-L-methionine + 2-Octaprenyl-3-methyl-5-hydroxy-6-methoxy-1,4-benzoquinone ⇌ S-Adenosyl-L-homocysteine + Ubiquinone-8 | cytosol | 2.1.1.64 | 1224141.3.71_11.peg or 1224141.3.71_11.peg | -
Chorismate pyruvate lyase | chorismate → 4-hydroxybenzoate + Pyruvate | cytosol | 4.1.3.40 | 1224141.3.2531_1.peg | -
Hydroxybenzoate octaprenyltransferase | 4-hydroxybenzoate + all-trans-Octaprenyl diphosphate → 3-Octaprenyl-4-hydroxybenzoate + Diphosphate | cytosol | 2.5.1.39 | 1224141.3.2530_4.peg | -
Octaprenyl-hydroxybenzoate decarboxylase | 3-Octaprenyl-4-hydroxybenzoate + proton → 2-Octaprenylphenol + Carbon dioxide | cytosol | 4.1.1.- | 1224141.3.419_7.peg | -
R04987 | 2-Octaprenylphenol + proton + Nicotinamide adenine dinucleotide phosphate - reduced + O2 → 2-Octaprenyl-6-hydroxyphenol + Water + Nicotinamide adenine dinucleotide phosphate | cytosol | 1.14.13.- | 1224141.3.3734.peg | -
2-octaprenyl-6-hydroxyphenol methylase | 2-Octaprenyl-6-hydroxyphenol + S-Adenosyl-L-methionine → 2-Octaprenyl-6-methoxyphenol + S-Adenosyl-L-homocysteine + proton | cytosol | 2.1.1.222, 2.1.1.64 | 1224141.3.71_11.peg or 1224141.3.71_11.peg | -
2-octaprenyl-6-methoxyphenol hydroxylase | 2-Octaprenyl-6-methoxyphenol + O2 → 2-Octaprenyl-6-methoxy-1,4-benzoquinone + Water | cytosol | 1.14.13.- | 1224141.3.3735.peg | -
2-octaprenyl-6-methoxyphenol hydroxylase (anaerobic) | 2-Octaprenyl-6-methoxyphenol + 2 ATP + 3 Water + Nicotinamide adenine dinucleotide → 2-Octaprenyl-6-methoxy-1,4-benzoquinol + 2 ADP + 3 proton + Nicotinamide adenine dinucleotide - reduced + 2 hydrogenphosphate | cytosol | 1.14.13.- | - | -
2-Octaprenyl-6-methoxy-benzoquinol methylase | 2-Octaprenyl-6-methoxy-1,4-benzoquinol + S-Adenosyl-L-methionine → 2-Octaprenyl-3-methyl-6-methoxy- 1,4-benzoquinol + S-Adenosyl-L-homocysteine + proton | cytosol | 2.1.1.201 | - | -
2-Octaprenyl-3-methyl-6-methoxy-1,4-benzoquinol hydroxylase (anaerobic) | 2-Octaprenyl-3-methyl-6-methoxy- 1,4-benzoquinol + 2 ATP + 3 Water + Nicotinamide adenine dinucleotide → 2-Octaprenyl-3-methyl-5-hydroxy-6-methoxy-1,4-benzoquinol + 2 ADP + 3 proton + Nicotinamide adenine dinucleotide - reduced + 2 hydrogenphosphate | cytosol | 1.14.13.- | - | -
3-Dimethylubiquinonol 3-methyltransferase | 2-Octaprenyl-3-methyl-5-hydroxy-6-methoxy-1,4-benzoquinol + S-Adenosyl-L-methionine → S-Adenosyl-L-homocysteine + proton + Ubiquinol-8 | cytosol | 2.1.1.64 | - | -
2-Octaprenylphenol hydroxylase (anaerobic) | 2-Octaprenylphenol + 2 ATP + 3 Water + Nicotinamide adenine dinucleotide → 2-Octaprenyl-6-hydroxyphenol + 2 ADP + 3 proton + Nicotinamide adenine dinucleotide - reduced + 2 hydrogenphosphate | cytosol | - | - | -
2 succinyl 6 hydroxy 2 4 cyclohexadiene 1 carboxylate synthase | 2-Oxoglutarate + proton + Isochorismate ⇌ 2-Succinyl-6-hydroxy-2,4-cyclohexadiene-1-carboxylate + Carbon dioxide + Pyruvate | cytosol | 4.2.99.20, 2.2.1.9 | - | -
O-succinylbenzoate-CoA synthase | 2-Succinyl-6-hydroxy-2,4-cyclohexadiene-1-carboxylate → Water + o-Succinylbenzoate | cytosol | 4.2.1.- | - | -
o-succinylbenzoate-CoA ligase | ATP + Coenzyme A + o-Succinylbenzoate → AMP + Diphosphate + O-Succinylbenzoyl-CoA | cytosol | 6.2.1.26 | - | -
naphthoate synthase | O-Succinylbenzoyl-CoA → Coenzyme A + 1,4-Dihydroxy-2-naphthoate | cytosol | 4.1.3.36 | - | -
1,4-dihydroxy-2-naphthoate octaprenyltransferase | 1,4-Dihydroxy-2-naphthoate + proton + all-trans-Octaprenyl diphosphate → 2-Demethylmenaquinol 8 + Carbon dioxide + Diphosphate | cytosol | 2.5.1.74 | - | -
S-adenosylmethione:2-demthylmenaquinole methyltransferase (menaquinone 8) | 2-Demethylmenaquinol 8 + S-Adenosyl-L-methionine → S-Adenosyl-L-homocysteine + proton + Menaquinol 8 | cytosol | 2.1.1.163 | - | -
isochorismate synthase | chorismate ⇌ Isochorismate | cytosol | 5.4.99.6 | B837_RS31945 | -

Genes: 1224141.3.3735.peg, 1224141.3.416.peg, 1224141.3.2531_1.peg, 1224141.3.71_11.peg, 1224141.3.2530_4.peg, B837_RS31945, 1224141.3.3734.peg, 1224141.3.419_7.peg